output_orthofinder_from_UTI89 (PaulineGHG/aucomana): biotin biosynthesis from 8-amino-7-oxononanoate I
Organism: an organism or community that the file does not name
4 reactions and 4 genes.

1. adenosylmethionine-8-amino-7-oxononanoate aminotransferase
   S-adenosyl-L-methionine + (8S)-8-amino-7-oxononanoate ⇌ S-adenosyl-4-methylsulfanyl-2-oxobutanoate + (7R,8S)-diaminononanoate  (cytosol)
   Genes: LF82_0233

2. putative dethiobiotin synthetase
   (7R,8S)-diaminononanoate + CO2 + ATP → dethiobiotin + phosphate + ADP + 3 H+  (cytosol)
   Genes: (LF82_3575) or (LF82_0236)

3. biotin synthase
   S-adenosyl-L-methionine + a sulfurated + dethiobiotin + 2 a reduced [2Fe-2S] ferredoxin + H+ → an unsulfurated + 4,5-secobiotin + 5'-deoxyadenosine + L-methionine + 2 an oxidized [2Fe-2S] ferredoxin  (cytosol)
   Genes: LF82_0234

4. biotin synthase
   S-adenosyl-L-methionine + 4,5-secobiotin → biotin + 5'-deoxyadenosine + L-methionine + H+  (cytosol)
   Genes: LF82_0234

Genes: LF82_0233, LF82_3575, LF82_0236, LF82_0234